filtered-Reactions.tbl (DriesClose/Validation-PaRMMoSaHN): Reactions with no subsystem (part 2 of 3)
Organism: an organism or community that the file does not name
355 reactions and 106 genes.

reaction | equation | compartment | EC | gene rule | PMID
rxn08088_c0: 1-octadecanoyl-sn-glycerol 3-phosphate O-acyltransferase (n-C18:0) | H+ + Octadecanoyl-ACP + 1-octadecanoyl-sn-glycerol 3-phosphate → ACP + 1,2-dioctadecanoyl-sn-glycerol 3-phosphate | cytosol | 2.3.1.51 | - | -
rxn09067_c0: Phosphatidate phosphatase (n-C18:0) | H2O + 1,2-dioctadecanoyl-sn-glycerol 3-phosphate → Phosphate + H+ + 1,2-Diacyl-sn-glycerol dioctadecanoyl | cytosol | 3.1.3.4 | - | -
rxn10282_c0: stearoyl-UDP-glucosyltransferase (monoglucosyl) | UDP-glucose + 1,2-Diacyl-sn-glycerol dioctadecanoyl ⇌ UDP + Monoglucosyl-1,2 distearoylglycerol | cytosol | - | - | -
rxn10273_c0: stearoyl-UDP-glucosyltransferase (diglucosyl) | UDP-glucose + Monoglucosyl-1,2 distearoylglycerol ⇌ UDP + Diglucosyl-1,2 distearoylglycerol | cytosol | - | - | -
rxn10205_c0: isoheptadecanoyl-glycerol-3-phosphate O-acyltransferase | Glycerol-3-phosphate + fa11coa → CoA + 1-isoheptadecanoyl-sn-glycerol 3-phosphate | cytosol | 2.3.1.15 | - | -
rxn10214_c0: isoheptadecanoyl-1-acylglycerol-3-phosphate O-acyltransferase | fa11coa + 1-isoheptadecanoyl-sn-glycerol 3-phosphate → H+ + CoA + 1,2-diisoheptadecanoyl-sn-glycerol 3-phosphate | cytosol | 2.3.1.51 | - | -
rxn10238_c0: isoheptadecanoyl-phosphatidic acid phosphatase | H2O + 1,2-diisoheptadecanoyl-sn-glycerol 3-phosphate → Phosphate + H+ + 1,2-Diisoheptadecanoyl-sn-glycerol | cytosol | 3.1.3.4 | - | -
rxn10283_c0: isoheptadecanoyl-UDP-glucosyltransferase (monoglucosyl) | UDP-glucose + 1,2-Diisoheptadecanoyl-sn-glycerol ⇌ UDP + Monoglucosyl-1,2 diisoheptadecanoylglycerol | cytosol | - | - | -
rxn10274_c0: isoheptadecanoyl-UDP-glucosyltransferase (diglucosyl) | UDP-glucose + Monoglucosyl-1,2 diisoheptadecanoylglycerol ⇌ UDP + Diglucosyl-1,2 diisoheptadecanoylglycerol | cytosol | - | - | -
rxn10206_c0: anteisoheptadecanoyl-glycerol-3-phosphate O-acyltransferase | Glycerol-3-phosphate + fa12coa → CoA + 1-anteisoheptadecanoyl-sn-glycerol 3-phosphate | cytosol | 2.3.1.15 | - | -
rxn10215_c0: anteisoheptadecanoyl-1-acylglycerol-3-phosphate O-acyltransferase | fa12coa + 1-anteisoheptadecanoyl-sn-glycerol 3-phosphate → H+ + CoA + 1,2-dianteisoheptadecanoyl-sn-glycerol 3-phosphate | cytosol | 2.3.1.51 | - | -
rxn10239_c0: anteisoheptadecanoyl-phosphatidic acid phosphatase | H2O + 1,2-dianteisoheptadecanoyl-sn-glycerol 3-phosphate → Phosphate + H+ + 1,2-Dianteisoheptadecanoyl-sn-glycerol | cytosol | 3.1.3.4 | - | -
rxn10284_c0: anteisoheptadecanoyl-UDP-glucosyltransferase (monoglucosyl) | UDP-glucose + 1,2-Dianteisoheptadecanoyl-sn-glycerol ⇌ UDP + Monoglucosyl-1,2 dianteisoheptadecanoylglycerol | cytosol | - | - | -
rxn10275_c0: anteisoheptadecanoyl-UDP-glucosyltransferase (diglucosyl) | UDP-glucose + Monoglucosyl-1,2 dianteisoheptadecanoylglycerol ⇌ UDP + Diglucosyl-1,2 dianteisoheptadecanoylglycerol | cytosol | - | - | -
rxn05582_c0: glycine transport in/out via proton symport | Glycine [extracellular space] + H+ [extracellular space] ⇌ H+ [cytosol] + Glycine [cytosol] | several | 2.A.3.1.- | MAHDIM_02430 or MAHDIM_08180 or MAHDIM_12460 | -
rxn08661_c0: glycine transport in via sodium symport (periplasm) | Glycine [extracellular space] + Na+ [extracellular space] ⇌ Glycine [cytosol] + Na+ [cytosol] | several | - | MAHDIM_02430 or MAHDIM_08180 or MAHDIM_12460 | -
rxn00599_c0: Succinyl-CoA:glycine C-succinyl-transferase(decarboxylating) | H+ + Glycine + Succinyl-CoA → CO2 + CoA + 5-Aminolevulinate | cytosol | 2.3.1.37 | - | -
rxn00029_c0: 5-aminolevulinate hydro-lyase (adding 5-aminolevulinate and cyclizing; porphobilinogen-forming) | 2 5-Aminolevulinate → 2 H2O + H+ + Porphobilinogen | cytosol | 4.2.1.24 | - | -
rxn00060_c0: porphobilinogen:(4-[2-carboxyethyl]-3-[carboxymethyl]pyrrol-2-yl)methyltransferase (hydrolysing) | H2O + 4 Porphobilinogen → 4 NH3 + Hydroxymethylbilane | cytosol | 2.5.1.61, 4.3.1.8 | - | -
rxn02264_c0: Hydroxymethylbilane hydro-lyase(cyclizing) | Hydroxymethylbilane ⇌ H2O + UroporphyrinogenIII | cytosol | 4.2.1.75 | - | -
rxn02287_c0: S-Adenosyl-L-methionine:uroporphyrin-III C-methyltransferase | 2 S-Adenosyl-L-methionine + UroporphyrinogenIII ⇌ H+ + 2 S-Adenosyl-homocysteine + Precorrin 2 | cytosol | 2.1.1.107 | - | -
rxn13395_c0: sirohydrochlorin dehydrogenase | NADP + Precorrin 2 ⇌ 2 H+ + NADPH + Sirohydrochlorin | cytosol | - | - | -
rxn12221_c0: sirohydrochlorin ferrochelatase | Fe2+ + Sirohydrochlorin ⇌ 2 H+ + Siroheme | cytosol | - | - | -
rxn02288_c0: Uroporphyrinogen-III carboxy-lyase | 4 H+ + UroporphyrinogenIII → 4 CO2 + CoproporphyrinogenIII | cytosol | 4.1.1.37 | - | -
rxn04704_c0: coproporphyrinogen-III:S-adenosyl-L-methionine oxidoreductase(decarboxylating) | 2 S-Adenosyl-L-methionine + CoproporphyrinogenIII → 2 CO2 + 2 L-Methionine + 2 5'-Deoxyadenosine + ProtoporphyrinogenIX | cytosol | 1.3.98.3, 1.3.99.22 | - | -
rxn05615_c0: L-methionine transport out via proton antiport | L-Methionine [cytosol] + H+ [extracellular space] → H+ [cytosol] + L-Methionine [extracellular space] | several | - | MAHDIM_12460 | -
rxn05219_c0: nonpolar-amino-acid-transporting ATPase | H2O [cytosol] + ATP [cytosol] + L-Methionine [extracellular space] → Phosphate [cytosol] + H+ [cytosol] + ADP [cytosol] + L-Methionine [cytosol] | several | 3.6.3.22 | MAHDIM_02255 | -
rxn09672_c0: L-methionine reversible transport via proton symport | H+ [extracellular space] + L-Methionine [extracellular space] ⇌ H+ [cytosol] + L-Methionine [cytosol] | several | - | MAHDIM_12460 | -
rxn09180_c0: protoporphyrinogen oxidase (anaerobic) | 3 Fumarate + ProtoporphyrinogenIX → 3 Succinate + Protoporphyrin | cytosol | 1.3.3.4 | - | -
rxn05654_c0: Transport of succinate, extracellular | 2 H+ [extracellular space] + Succinate [extracellular space] ⇌ 2 H+ [cytosol] + Succinate [cytosol] | several | 2.A.56.-.- | MAHDIM_00610 | -
rxn09270_c0: succinate transport out via proton antiport (periplasm) | Succinate [cytosol] + H+ [extracellular space] → H+ [cytosol] + Succinate [extracellular space] | several | - | MAHDIM_00610 | -
rxn00224_c0: protoheme ferro-lyase (protoporphyrin-forming) | Fe2+ + Protoporphyrin ⇌ 2 H+ + Heme | cytosol | 4.99.1.1 | - | -
rxn09115_c0: heme-transporting ATPase | H2O [cytosol] + ATP [cytosol] + Heme [cytosol] → Phosphate [cytosol] + H+ [cytosol] + ADP [cytosol] + Heme [extracellular space] | several | 3.6.3.41 | MAHDIM_01935 | -
rxn05148_c0: Heme transport via ABC system | H2O [cytosol] + ATP [cytosol] + Heme [extracellular space] → Phosphate [cytosol] + H+ [cytosol] + ADP [cytosol] + Heme [cytosol] | several | - | MAHDIM_01935 | -
rxn13822_c0: deoxyadenosine transport | 5'-Deoxyadenosine [cytosol] ⇌ 5'-Deoxyadenosine [extracellular space] | several | - | - | -
rxn05593_c0: Myo-inositol transporter 1 | H+ [extracellular space] + L-Inositol [extracellular space] ⇌ H+ [cytosol] + L-Inositol [cytosol] | several | - | MAHDIM_08170 or MAHDIM_08180 | -
rxn08752_c0: Na+/myo-inositol symporter (periplasm) | Na+ [extracellular space] + L-Inositol [extracellular space] ⇌ L-Inositol [cytosol] + Na+ [cytosol] | several | - | MAHDIM_08170 or MAHDIM_08180 | -
rxn05595_c0: potassium irreversible transport via proton symporter | H+ [cytosol] + K+ [extracellular space] ⇌ H+ [extracellular space] + K+ [cytosol] | several | 2.A.37.-.- | MAHDIM_02545 or MAHDIM_03610 or MAHDIM_05725 or MAHDIM_09060 or MAHDIM_11155 | -
rxn05610_c0: D-mannose transport via PEP:Pyr PTS | Phosphoenolpyruvate [cytosol] + D-Mannose [extracellular space] → Pyruvate [cytosol] + D-mannose-6-phosphate [cytosol] | several | - | MAHDIM_03945 or MAHDIM_09630 | -
rxn05611_c0: D-mannose transport in via proton symport | H+ [extracellular space] + D-Mannose [extracellular space] ⇌ H+ [cytosol] + D-Mannose [cytosol] | several | - | MAHDIM_08170 or MAHDIM_08180 | -
rxn05617_c0: mannitol transport via PEP:Pyr PTS | Phosphoenolpyruvate [cytosol] + D-Mannitol [extracellular space] → Pyruvate [cytosol] + D-mannitol-1-phosphate [cytosol] | several | - | MAHDIM_00575 or MAHDIM_05890 | -
rxn05618_c0: manganese transport in via proton antiport | 2 H+ [cytosol] + Mn2+ [extracellular space] ⇌ Mn2+ [cytosol] + 2 H+ [extracellular space] | several | 2.A.55.-.- | MAHDIM_00180 or MAHDIM_02185 or MAHDIM_12460 | -
rxn05622_c0: Na(+)-transporting ATPase | H2O [cytosol] + ATP [cytosol] + Na+ [cytosol] → Phosphate [cytosol] + H+ [cytosol] + ADP [cytosol] + Na+ [extracellular space] | several | 3.6.3.7, 7.2.2.1, 7.2.2.3 | MAHDIM_03765 or MAHDIM_07740 or MAHDIM_10025 or MAHDIM_10035 or MAHDIM_12725 | -
rxn05634_c0: propionate transp or t in via proton symp or t | H+ [extracellular space] + Propionate [extracellular space] ⇌ H+ [cytosol] + Propionate [cytosol] | several | 2.A.20.-.- | MAHDIM_03140 or MAHDIM_12410 | -
rxn09171_c0: Na+/Propionate symporter (periplasm) | Na+ [extracellular space] + Propionate [extracellular space] ⇌ Na+ [cytosol] + Propionate [cytosol] | several | - | MAHDIM_03140 or MAHDIM_12410 | -
rxn05645_c0: riboflavin transport in via proton symport | H+ [extracellular space] + Riboflavin [extracellular space] → H+ [cytosol] + Riboflavin [cytosol] | several | - | MAHDIM_02530 or MAHDIM_07265 | -
rxn05646_c0: L-rhamnose transport via proton symport | H+ [extracellular space] + L-Rhamnose [extracellular space] ⇌ H+ [cytosol] + L-Rhamnose [cytosol] | several | - | MAHDIM_02385 | -
rxn05647_c0: salicin transport via PEP:Pyr PTS | Phosphoenolpyruvate [cytosol] + Salicin [extracellular space] → Pyruvate [cytosol] + Salicin-6P [cytosol] | several | - | MAHDIM_03340 or MAHDIM_07935 | -
rxn05648_c0: D-sorbitol transport in via proton symport | H+ [extracellular space] + Sorbitol [extracellular space] ⇌ H+ [cytosol] + Sorbitol [cytosol] | several | - | MAHDIM_08180 | -
rxn05649_c0: D-serine transport via proton symport | H+ [extracellular space] + D-Serine [extracellular space] ⇌ H+ [cytosol] + D-Serine [cytosol] | several | 2.A.3.1.- | MAHDIM_02425 or MAHDIM_02430 or MAHDIM_12460 | -
rxn05651_c0: sulfate transport in via proton symport | 2 H+ [extracellular space] + Sulfate [extracellular space] ⇌ 2 H+ [cytosol] + Sulfate [cytosol] | several | 2.A.53.-.- | MAHDIM_05725 or MAHDIM_08065 or MAHDIM_09220 | -
rxn12811_c0: sulfate transport via sodium symport | 2 Na+ [extracellular space] + Sulfate [extracellular space] ⇌ Sulfate [cytosol] + 2 Na+ [cytosol] | several | - | MAHDIM_05725 or MAHDIM_08065 or MAHDIM_09220 | -
rxn05655_c0: sucrose transport via PEP:Pyr PTS | Phosphoenolpyruvate [cytosol] + Sucrose [extracellular space] → Pyruvate [cytosol] + 6-Phosphosucrose [cytosol] | several | - | MAHDIM_03945 | -
rxn05663_c0: L-tryptophan transport in via proton symport | H+ [extracellular space] + L-Tryptophan [extracellular space] ⇌ H+ [cytosol] + L-Tryptophan [cytosol] | several | 2.A.3.1.- | MAHDIM_02430 or MAHDIM_10370 or MAHDIM_12460 | -
rxn05673_c0: D-galacturonate transport via proton symport, reversible | H+ [extracellular space] + D-Galacturonate [extracellular space] ⇌ H+ [cytosol] + D-Galacturonate [cytosol] | several | 2.A.1.14.- | MAHDIM_08170 | -
rxn05680_c0: Xanthosine transport via proton symport | H+ [extracellular space] + Xanthosine [extracellular space] ⇌ H+ [cytosol] + Xanthosine [cytosol] | several | - | MAHDIM_07565 | -
rxn05683_c0: Butyrate transport via proton symport, reversible | H+ [extracellular space] + Butyrate [extracellular space] ⇌ H+ [cytosol] + Butyrate [cytosol] | several | - | MAHDIM_12410 | -
rxn05685_c0: Adonitol transport in via proton symport | H+ [extracellular space] + Ribitol [extracellular space] ⇌ H+ [cytosol] + Ribitol [cytosol] | several | - | MAHDIM_09640 | -
rxn05691_c0: L-fucose transport via proton symport | H+ [extracellular space] + L-Fucose [extracellular space] ⇌ H+ [cytosol] + L-Fucose [cytosol] | several | - | MAHDIM_02740 | -
rxn08097_c0: L-alanine transport via ABC system (periplasm) | H2O [cytosol] + ATP [cytosol] + L-Alanine [extracellular space] → Phosphate [cytosol] + H+ [cytosol] + ADP [cytosol] + L-Alanine [cytosol] | several | 3.6.3.22 | MAHDIM_02385 or MAHDIM_07905 or MAHDIM_10000 or MAHDIM_10190 or MAHDIM_10460 | -
rxn08233_c0: Chloride/proton antiport | H+ [cytosol] + 2 Cl- [extracellular space] ⇌ H+ [extracellular space] + 2 Cl- [cytosol] | several | - | MAHDIM_00935 or MAHDIM_01820 or MAHDIM_02530 or MAHDIM_05725 or MAHDIM_06295 or MAHDIM_08065 or MAHDIM_09220 | -
rxn08323_c0: deoxyguanosine transport in via proton symport (periplasm) | H+ [extracellular space] + Deoxyguanosine [extracellular space] ⇌ H+ [cytosol] + Deoxyguanosine [cytosol] | several | - | MAHDIM_07565 | -
rxn08350_c0: D-lactate transport via proton symport (periplasm) | H+ [extracellular space] + D-Lactate [extracellular space] ⇌ H+ [cytosol] + D-Lactate [cytosol] | several | - | MAHDIM_05680 or MAHDIM_07110 or MAHDIM_11765 | -
rxn12366_c0: transport of d-lactate [extraorganism-cytosol](secondary symport) | H+ [extracellular space] + D-Lactate [periplasm] ⇌ H+ [cytosol] + D-Lactate [cytosol] | several | - | MAHDIM_05680 or MAHDIM_07110 or MAHDIM_11765 | -
rxn08376_c0: deoxyuridine transport in via proton symport (periplasm) | H+ [extracellular space] + Deoxyuridine [extracellular space] ⇌ H+ [cytosol] + Deoxyuridine [cytosol] | several | - | MAHDIM_09220 | -
rxn12418_c0: transport of deoxyuridine [extraorganism-cytosol](secondary symport) | H+ [extracellular space] + Deoxyuridine [periplasm] ⇌ H+ [cytosol] + Deoxyuridine [cytosol] | several | - | MAHDIM_09220 | -
rxn08535_c0: Fructose transport via PEP:Pyr PTS (f6p generating) (periplasm) | Phosphoenolpyruvate [cytosol] + D-Fructose [extracellular space] → Pyruvate [cytosol] + D-fructose-6-phosphate [cytosol] | several | - | MAHDIM_00575 or MAHDIM_00905 or MAHDIM_03945 or MAHDIM_05890 or MAHDIM_09630 or MAHDIM_09640 | -
rxn08691_c0: hydrogen transport via diffusion (extracellular to periplasm) | H2 [cytosol] ⇌ H2 [extracellular space] | several | - | MAHDIM_02675 | -
rxn08715_c0: Mercury (Hg+2) ABC transporter (periplasm) | H2O [cytosol] + ATP [cytosol] + Hg2+ [cytosol] → Phosphate [cytosol] + H+ [cytosol] + ADP [cytosol] + Hg2+ [extracellular space] | several | - | MAHDIM_00285 | -
rxn08742_c0: L-idonate transport via proton symport, reversible (periplasm) | H+ [extracellular space] + L-Idonate [extracellular space] ⇌ H+ [cytosol] + L-Idonate [cytosol] | several | 3.6.3.- | MAHDIM_12410 | -
rxn08762_c0: K(+)-importing ATPase | H2O [cytosol] + ATP [cytosol] + K+ [extracellular space] → Phosphate [cytosol] + H+ [cytosol] + ADP [cytosol] + K+ [cytosol] | several | 3.6.3.10, 3.6.3.12, 7.2.2.d | MAHDIM_06775 or MAHDIM_07740 or MAHDIM_12725 | -
rxn08877_c0: maltotetraose transport via ABC system (periplasm) | H2O [cytosol] + ATP [cytosol] + Maltotetraose [extracellular space] → Phosphate [cytosol] + H+ [cytosol] + ADP [cytosol] + Maltotetraose [cytosol] | several | 3.6.3.18, 7.5.2.1 | MAHDIM_02740 | -
rxn08924_c0: Mg2+-importing ATPase | H2O [cytosol] + ATP [cytosol] + Mg [extracellular space] → Phosphate [cytosol] + H+ [cytosol] + ADP [cytosol] + Mg [cytosol] | several | 3.6.3.2, 7.2.2.m | MAHDIM_07175 or MAHDIM_07740 | -
rxn09655_c0: trehalose transport in via proton symporter | TRHL [extracellular space] + H+ [extracellular space] ⇌ H+ [cytosol] + TRHL [cytosol] | several | - | MAHDIM_08170 or MAHDIM_08180 | -
rxn09658_c0: sucrose transport in via proton symport | H+ [extracellular space] + Sucrose [extracellular space] ⇌ H+ [cytosol] + Sucrose [cytosol] | several | - | MAHDIM_08180 | -
rxn09673_c0: maltose transport in via proton symport | Maltose [extracellular space] + H+ [extracellular space] ⇌ H+ [cytosol] + Maltose [cytosol] | several | - | MAHDIM_02740 or MAHDIM_08170 or MAHDIM_08180 | -
rxn09681_c0: D-fructose transport in via proton symport | H+ [extracellular space] + D-Fructose [extracellular space] ⇌ H+ [cytosol] + D-Fructose [cytosol] | several | - | MAHDIM_08170 or MAHDIM_08180 | -
rxn09696_c0: S-adenosylmethionine permease SAM3 | H+ [extracellular space] + S-Adenosyl-L-methionine [extracellular space] ⇌ H+ [cytosol] + S-Adenosyl-L-methionine [cytosol] | several | - | MAHDIM_12460 | -
rxn13085_c0: Spermidine synthase | S-Adenosyl-L-methionine + Putrescine → CO2 + 5-Methylthioadenosine + Spermidine | cytosol | - | - | -
rxn05652_c0: spermidine transport in via proton antiport | Spermidine [cytosol] + H+ [extracellular space] → H+ [cytosol] + Spermidine [extracellular space] | several | - | MAHDIM_00935 | -
rxn05175_c0: spermidine transport via ABC system | H2O [cytosol] + ATP [cytosol] + Spermidine [extracellular space] → Phosphate [cytosol] + H+ [cytosol] + ADP [cytosol] + Spermidine [cytosol] | several | 3.6.3.31 | MAHDIM_06625 | -
rxn09660_c0: Transport of spermidine, extracellular | Spermidine [extracellular space] + H+ [extracellular space] → H+ [cytosol] + Spermidine [cytosol] | several | - | MAHDIM_00935 | -
rxn10344_c0: Lead (Pb+2) ABC transporter | H2O [cytosol] + ATP [cytosol] + Pb [cytosol] → Phosphate [cytosol] + H+ [cytosol] + ADP [cytosol] + Pb [extracellular space] | several | - | MAHDIM_00285 or MAHDIM_04885 | -
rxn10558_c0: H+/K+ gastric/non-gastric P-ATPase and ABC ATPase | H2O [cytosol] + ATP [cytosol] + K+ [extracellular space] → Phosphate [cytosol] + ADP [cytosol] + H+ [extracellular space] + K+ [cytosol] | several | - | MAHDIM_06775 or MAHDIM_07740 or MAHDIM_12725 | -
rxn10559_c0: ydroxyphenylacetate transport in via proton symporter | H+ [extracellular space] + 4-Hydroxyphenylacetate [extracellular space] ⇌ H+ [cytosol] + 4-Hydroxyphenylacetate [cytosol] | several | - | MAHDIM_00935 | -
rxn10578_c0: Na+/K+-exchanging ATPase | H2O [cytosol] + ATP [cytosol] + Na+ [cytosol] + K+ [extracellular space] → Phosphate [cytosol] + H+ [cytosol] + ADP [cytosol] + Na+ [extracellular space] + K+ [cytosol] | several | - | MAHDIM_06775 or MAHDIM_07740 or MAHDIM_12725 | -
rxn10820_c0: potassium sodium antiporter | Na+ [extracellular space] + K+ [cytosol] ⇌ Na+ [cytosol] + K+ [extracellular space] | several | - | MAHDIM_02545 or MAHDIM_03610 or MAHDIM_05725 or MAHDIM_09060 or MAHDIM_11155 | -
rxn10822_c0: L-arabinose transport via ABC system | H2O [cytosol] + ATP [cytosol] + D-Arabinose [extracellular space] → Phosphate [cytosol] + H+ [cytosol] + ADP [cytosol] + D-Arabinose [cytosol] | several | - | MAHDIM_02740 or MAHDIM_07565 or MAHDIM_09235 | -
rxn12574_c0: D-Arabinose transport via proton symport | H+ [extracellular space] + D-Arabinose [extracellular space] ⇌ H+ [cytosol] + D-Arabinose [cytosol] | several | - | MAHDIM_03550 or MAHDIM_08170 or MAHDIM_08180 | -
rxn10832_c0: CoA transporter | CoA [extracellular space] ⇌ CoA [cytosol] | several | - | MAHDIM_08520 | -
rxn10862_c0: ATP phosphohydrolase (polar-amino-acid-importing) | H2O [cytosol] + ATP [cytosol] + Glycine [extracellular space] → Phosphate [cytosol] + H+ [cytosol] + ADP [cytosol] + Glycine [cytosol] | several | 3.6.3.21 | MAHDIM_04960 or MAHDIM_04965 or MAHDIM_07900 or MAHDIM_07905 | -
rxn10883_c0: ATP phosphohydrolase (polar-amino-acid-importing) | H2O [cytosol] + ATP [cytosol] + L-Serine [extracellular space] → Phosphate [cytosol] + H+ [cytosol] + ADP [cytosol] + L-Serine [cytosol] | several | 3.6.3.21 | MAHDIM_10000 or MAHDIM_10190 | -
rxn11140_c0: rxn11140 | H2O [cytosol] + ATP [cytosol] + Maltodextrin [extracellular space] → Phosphate [cytosol] + H+ [cytosol] + ADP [cytosol] + Maltodextrin [cytosol] | several | - | MAHDIM_02740 | -
rxn11158_c0: ammonia transporter | H+ [extracellular space] + NH3 [extracellular space] → H+ [cytosol] + NH3 [cytosol] | several | - | MAHDIM_08675 | -
rxn12365_c0: transport of lactate [extraorganism-cytosol](secondary symport) | H+ [extracellular space] + L-Lactate [periplasm] ⇌ H+ [cytosol] + L-Lactate [cytosol] | several | - | MAHDIM_05680 or MAHDIM_07110 or MAHDIM_11765 | -
rxn05602_c0: L-lactate reversible transport via proton symport | H+ [extracellular space] + L-Lactate [extracellular space] ⇌ H+ [cytosol] + L-Lactate [cytosol] | several | - | MAHDIM_05680 or MAHDIM_07110 or MAHDIM_11765 | -
rxn10818_c0: L-lactate transport out via proton antiport | L-Lactate [cytosol] + H+ [extracellular space] → H+ [cytosol] + L-Lactate [extracellular space] | several | - | MAHDIM_05680 or MAHDIM_07110 or MAHDIM_11765 | -
rxn12423_c0: transport of fumarate [extraorganism-cytosol](secondary symport) | H+ [extracellular space] + Fumarate [periplasm] ⇌ H+ [cytosol] + Fumarate [cytosol] | several | - | MAHDIM_00610 | -
rxn05561_c0: Transport of dicarboxylates, extracellular | 2 H+ [extracellular space] + Fumarate [extracellular space] ⇌ 2 H+ [cytosol] + Fumarate [cytosol] | several | 2.A.56.-.- | MAHDIM_00610 | -
rxn10901_c0: FUMt3 | Fumarate [cytosol] + H+ [extracellular space] → H+ [cytosol] + Fumarate [extracellular space] | several | - | MAHDIM_00610 | -
rxn12431_c0: transport of no3- [extraorganism-cytosol](secondary symport) | H+ [extracellular space] + Nitrate [periplasm] ⇌ H+ [cytosol] + Nitrate [cytosol] | several | - | MAHDIM_09380 | -
rxn05627_c0: nitrate transport in via proton symport | Nitrate [extracellular space] + H+ [extracellular space] ⇌ H+ [cytosol] + Nitrate [cytosol] | several | - | MAHDIM_09380 | -
rxn10977_c0: NO3t3 | Nitrate [cytosol] + H+ [extracellular space] → H+ [cytosol] + Nitrate [extracellular space] | several | - | MAHDIM_09380 | -
rxn05171_c0: nitrate-transporting ATPase | H2O [cytosol] + ATP [cytosol] + Nitrate [extracellular space] → Phosphate [cytosol] + H+ [cytosol] + ADP [cytosol] + Nitrate [cytosol] | several | 3.6.3.26, 7.3.2.e | MAHDIM_09580 | -
rxn12459_c0: transport of l-tyrosine [extraorganism-cytosol](secondary symport) | H+ [extracellular space] + L-Tyrosine [periplasm] ⇌ H+ [cytosol] + L-Tyrosine [cytosol] | several | - | MAHDIM_02430 or MAHDIM_10370 or MAHDIM_12460 | -
rxn05301_c0: TYRt6 | H+ [extracellular space] + L-Tyrosine [extracellular space] ⇌ H+ [cytosol] + L-Tyrosine [cytosol] | several | 2.A.3.1.- | MAHDIM_02430 or MAHDIM_10370 or MAHDIM_12460 | -
rxn13411_c0: L-tyrosine transport in via proton antiport (vacuolar) | L-Tyrosine [cytosol] + H+ [extracellular space] → H+ [cytosol] + L-Tyrosine [extracellular space] | several | - | MAHDIM_02430 or MAHDIM_10370 or MAHDIM_12460 | -
rxn12504_c0: transport of fe+2 [extraorganism-cytosol](secondary symport) | H+ [extracellular space] + Fe2+ [periplasm] → H+ [cytosol] + Fe2+ [cytosol] | several | - | MAHDIM_00180 | -
rxn08473_c0: Transport of Fe2+ | H+ [extracellular space] + Fe2+ [extracellular space] ⇌ H+ [cytosol] + Fe2+ [cytosol] | several | - | MAHDIM_00180 | -
rxn08474_c0: iron (Fe+2) transport out via proton antiport (periplasm) | H+ [extracellular space] + Fe2+ [cytosol] → H+ [cytosol] + Fe2+ [extracellular space] | several | - | MAHDIM_00180 | -
rxn05555_c0: iron (II) transport via ABC system | H2O [cytosol] + ATP [cytosol] + Fe2+ [extracellular space] → Phosphate [cytosol] + H+ [cytosol] + ADP [cytosol] + Fe2+ [cytosol] | several | - | MAHDIM_00035 or MAHDIM_01935 or MAHDIM_02140 or MAHDIM_02285 or MAHDIM_02295 or MAHDIM_02740 or MAHDIM_04320 or MAHDIM_04885 or MAHDIM_06625 or MAHDIM_07500 or MAHDIM_07505 or MAHDIM_07510 | -
rxn12526_c0: D-Glucosamine transport via proton antiport | H+ [extracellular space] + GLUM [cytosol] → H+ [cytosol] + GLUM [extracellular space] | several | - | MAHDIM_08180 | -
rxn05569_c0: D-glucosamine transport via PEP:Pyr PTS | Phosphoenolpyruvate [cytosol] + GLUM [extracellular space] → Pyruvate [cytosol] + D-Glucosamine phosphate [cytosol] | several | - | MAHDIM_01475 or MAHDIM_02710 or MAHDIM_03820 or MAHDIM_03945 or MAHDIM_09630 or MAHDIM_09640 | -
rxn12532_c0: Xylitol transport via proton symport | H+ [extracellular space] + Xylitol [extracellular space] ⇌ H+ [cytosol] + Xylitol [cytosol] | several | - | MAHDIM_08180 | -
rxn12587_c0: Mannitol transport via proton symport | H+ [extracellular space] + D-Mannitol [extracellular space] ⇌ H+ [cytosol] + D-Mannitol [cytosol] | several | - | MAHDIM_08180 | -
rxn12598_c0: Cellobiose transport via proton symport | H+ [extracellular space] + CELB [extracellular space] ⇌ H+ [cytosol] + CELB [cytosol] | several | - | MAHDIM_08180 or MAHDIM_08195 | -
rxn12615_c0: Oxalate transport via proton symport | 2 H+ [extracellular space] + Oxalate [extracellular space] ⇌ 2 H+ [cytosol] + Oxalate [cytosol] | several | - | MAHDIM_00250 | -
rxn27362_c0: oxalate formate antiporter | Formate [cytosol] + H+ [extracellular space] + Oxalate [extracellular space] ⇌ H+ [cytosol] + Oxalate [cytosol] + Formate [extracellular space] | several | - | MAHDIM_00250 | -
rxn05559_c0: formate transport in via proton symport | H+ [extracellular space] + Formate [extracellular space] ⇌ H+ [cytosol] + Formate [cytosol] | several | - | MAHDIM_00250 | -
rxn10860_c0: formate transport out via proton antiport | Formate [cytosol] + H+ [extracellular space] → H+ [cytosol] + Formate [extracellular space] | several | - | MAHDIM_00250 | -
rxn13361_c0: NAD transport, nuclear through pores | NAD [extracellular space] ⇌ NAD [cytosol] | several | - | MAHDIM_08310 | -
rxn13753_c0: NADH-Ubiquinone Oxidoreductase (Na+ translocating) | H+ [cytosol] + NADH [cytosol] + 2 Na+ [cytosol] + Ubiquinone-8 [cytosol] → NAD [cytosol] + 2 Na+ [extracellular space] + Ubiquinol-8 [cytosol] | several | - | MAHDIM_00610 or MAHDIM_02545 or MAHDIM_03840 or MAHDIM_05680 or MAHDIM_05725 or MAHDIM_08065 or MAHDIM_09220 or MAHDIM_11155 | -
rxn13794_c0: 4-Aminobutyrate transport via ABC system | H2O [cytosol] + ATP [cytosol] + GABA [extracellular space] → Phosphate [cytosol] + H+ [cytosol] + ADP [cytosol] + GABA [cytosol] | several | - | MAHDIM_06625 | -